One subsystem of ZS_bin_16_pep (JianfengLiu1/Biohydrogen_GEMs_iMeta), a genome-scale metabolic model of an organism or community that the file does not name: 31 reactions and 16 genes.
The model file names no subsystems; reactions are grouped by the subsystem or pathway that their identifiers have in BiGG, VMH, KEGG or MetaCyc, so a group may be only a fragment of its pathway.

- 2-Hydroxyhepta-2-4-dienedioate + H2O → 2,4-Dihydroxyhept-2-enedioate in the cytosol. 2hh24dd hydratase, encoded by ZS_bin_16_GM000380.
- 2,4-Dihydroxyhept-2-enedioate → Pyruvate + Succinic semialdehyde in the cytosol. 2,4-dihydroxyhept-2-ene-1,7-dioic acid aldolase (EC 4.1.2.52), encoded by ZS_bin_16_GM000379.
- Methylisocitrate ⇌ Pyruvate + Succinate in the cytosol. Methylisocitrate lyase (EC 4.1.3.30), encoded by ZS_bin_16_GM000343.
- D-Glyceraldehyde + H+ + NADH ⇌ Glycerol + NAD+ in the cytosol. Alcohol dehydrogenase (glycerol) (EC 1.1.1.21, 1.1.1.72), encoded by ZS_bin_16_GM000221.
- ATP + Glycerol → ADP + Glycerol 3-phosphate + H+ in the cytosol. Glycerol kinase (EC 2.7.1.30), encoded by ZS_bin_16_GM000405.
- Glycerol 3-phosphate + NADP+ ⇌ Dihydroxyacetone phosphate + H+ + NADPH in the cytosol. Glycerol-3-phosphate dehydrogenase (NADP) (EC 1.1.1.94), encoded by ZS_bin_16_GM000774.
- H2O + NAD+ + Phenylacetaldehyde ⇌ 2 H+ + NADH + Phenylacetic acid in the cytosol. Aldehyde dehydrogenase (phenylacetaldehyde, NAD) (EC 1.2.1.39, 1.2.1.5), encoded by ZS_bin_16_GM000221 or ZS_bin_16_GM000952.
- ATP + CoA + Phenylacetic acid → AMP + Phenylacetyl-CoA + Diphosphate in the cytosol. Phenylacetate-CoA ligase (EC 6.2.1.30), no gene assigned.
- Acetyl-CoA + Butyrate (n-C4:0) → Acetate + Butanoyl-CoA in the cytosol. Acetyl-CoA:butyrate-CoA transferase (EC 2.8.3.8), encoded by ZS_bin_16_GM000229.
- 2-Deoxy-D-ribose 5-phosphate → Acetaldehyde + Glyceraldehyde 3-phosphate in the cytosol. Deoxyribose-phosphate aldolase (EC 4.1.2.4), no gene assigned.
- Acetaldehyde + H2O + NAD+ → Acetate + 2 H+ + NADH in the cytosol. Aldehyde dehydrogenase (acetaldehyde, NAD) (EC 1.2.1.3, 1.2.1.5), encoded by ZS_bin_16_GM000221 or ZS_bin_16_GM000603 or ZS_bin_16_GM000952.
- Acetaldehyde + H2O + NADP+ → Acetate + 2 H+ + NADPH in the cytosol. Aldehyde dehydrogenase (acetaldehyde, NADP) (EC 1.2.1.-, 1.2.1.4, 1.2.1.5), encoded by ZS_bin_16_GM000221 or ZS_bin_16_GM000603 or ZS_bin_16_GM000837 or ZS_bin_16_GM000952.
- ATP + D-Galactose ⇌ ADP + Alpha-D-Galactose 1-phosphate + H+ in the cytosol. Galactokinase (EC 2.7.1.6), no gene assigned.
- Glycolate + Ubiquinone-8 → Glyoxylate + Ubiquinol-8 in the cytosol. Glycolate oxidase, encoded by ZS_bin_16_GM000885.
- Glycolate + Menaquinone 8 → Glyoxylate + Menaquinol 8 in the cytosol. Glycolate oxidase, encoded by ZS_bin_16_GM000885.
- 2-Demethylmenaquinone 8 + Glycolate → 2-Demethylmenaquinol 8 + Glyoxylate in the cytosol. Glycolate oxidase, encoded by ZS_bin_16_GM000885.
- Acetyl-CoA + Hexanoate (n-C6:0) → Acetate + Hexanoyl-CoA (n-C6:0CoA) in the cytosol. Acetyl-CoA:hexanoate-CoA transferase (EC 2.8.3.8), encoded by ZS_bin_16_GM000229.
- H2O + L-Lactaldehyde + NAD+ → 2 H+ + L-Lactate + NADH in the cytosol. Lactaldehyde dehydrogenase (EC 1.2.1.22), encoded by ZS_bin_16_GM000221 or ZS_bin_16_GM000952.
- H+ + L-Lactaldehyde + NADH ⇌ (S)-Propane-1,2-diol + NAD+ in the cytosol. Lacaldehyde reductase (S-propane-1,2-diol forming) (EC 1.1.1.77), encoded by ZS_bin_16_GM000952.
- FAD + Isovaleryl-CoA ⇌ 3-Methylbut-2-enoyl-CoA + FADH2 in the cytosol. 3-Methylbutanoyl-CoA:(acceptor) 2,3-oxidoreductase (EC 1.3.8.4, 1.3.8.7, 1.3.99.10), no gene assigned.
- H2O + Oxaloacetate + Propanoyl-CoA → 2-Methylcitrate + CoA + H+ in the cytosol. 2-methylcitrate synthase (EC 2.3.3.5), no gene assigned.
- 2-Methylcitrate → Cis-2-Methylaconitate + H2O in the cytosol. 2-methylcitrate dehydratase (EC 4.2.1.79), encoded by ZS_bin_16_GM000342.
- Cis-2-Methylaconitate + H2O ⇌ Methylisocitrate in the cytosol. 2-methylisocitrate dehydratase (EC 4.2.1.99), encoded by ZS_bin_16_GM000201.
- H2O + 2-Oxopent-4-enoate → 4-Hydroxy-2-oxopentanoate in the cytosol. 2-oxopent-4-enoate hydratase (EC 4.2.1.80), encoded by ZS_bin_16_GM000380.
- 4-Hydroxy-2-oxopentanoate → Acetaldehyde + Pyruvate in the cytosol. 4-hydroxy-2-oxopentanoate aldolase (EC 4.1.2.n4, 4.1.3.39), no gene assigned.
- NADP+ + Propanoyl-CoA ⇌ H+ + NADPH + Propenoyl-CoA in the cytosol. Propanoyl-CoA:NADP+ 2-oxidoreductase (EC 1.3.1.-, 1.3.1.84), no gene assigned.
- Phosphate + Propanoyl-CoA → CoA + Propanoyl phosphate in the cytosol. Phosphate acetyltransferase (EC 2.3.1.222, 2.3.1.8), encoded by ZS_bin_16_GM000465.
- ADP + Propanoyl phosphate ⇌ ATP + Propionate (n-C3:0) in the cytosol. Propionate kinase (EC 2.7.2.15), encoded by ZS_bin_16_GM000464.
- ATP + D-Ribose → ADP + H+ + Alpha-D-Ribose 5-phosphate in the cytosol. Ribokinase (EC 2.7.1.15), no gene assigned.
- UDPglucose ⇌ UDPgalactose in the cytosol. UDPglucose 4-epimerase (EC 5.1.3.2), encoded by ZS_bin_16_GM000654.
- FAD + Pentanoyl-CoA ⇌ FADH2 + Pent-2-enoyl-CoA in the cytosol. Acyl-CoA dehydrogenase (pentanoyl-CoA), no gene assigned.

Genes: ZS_bin_16_GM000380, ZS_bin_16_GM000221, ZS_bin_16_GM000952, ZS_bin_16_GM000603, ZS_bin_16_GM000837, ZS_bin_16_GM000229, ZS_bin_16_GM000379, ZS_bin_16_GM000774, ZS_bin_16_GM000885, ZS_bin_16_GM000405, ZS_bin_16_GM000342, ZS_bin_16_GM000343, ZS_bin_16_GM000201, ZS_bin_16_GM000464, ZS_bin_16_GM000465, ZS_bin_16_GM000654

Subsystem: Alternate Carbon Metabolism